A KEGG organism pathway
Organism: Thermococcus guaymasensis (Prokaryotes > Archaea > Methanobacteriota > Thermococcus)
Derived from the reference map by orthology, which does not show that the pathway is active here.

## Reaction sequence 1
Step 1: D-Fructose 6-phosphate <=> D-arabino-Hex-3-ulose 6-phosphate. D-arabino-Hex-3-ulose 6-phosphate <=> D-Fructose 6-phosphate (R05339, EC 5.3.1.27). Catalysed by 3-hexulose-6-phosphate synthase / 6-phospho-3-hexuloisomerase: X802_02210.
Step 2: D-arabino-Hex-3-ulose 6-phosphate <=> D-Ribulose 5-phosphate. D-Ribulose 5-phosphate + Formaldehyde <=> D-arabino-Hex-3-ulose 6-phosphate (R05338, EC 4.1.2.43). Catalysed by 3-hexulose-6-phosphate synthase / 6-phospho-3-hexuloisomerase: X802_02210.
Step 3: D-Ribulose 5-phosphate <=> D-Ribose 5-phosphate. D-Ribose 5-phosphate <=> D-Ribulose 5-phosphate (R01056, EC 5.3.1.6). Catalysed by ribose 5-phosphate isomerase A: X802_02290.

## Further reactions
- (S)-Methylmalonyl-CoA <=> (R)-Methylmalonyl-CoA. (R)-Methylmalonyl-CoA <=> (S)-Methylmalonyl-CoA (R02765, EC 5.1.99.1). Catalysed by methylmalonyl-CoA/ethylmalonyl-CoA epimerase: X802_02580.
- (R)-Methylmalonyl-CoA <=> Succinyl-CoA (R00833, EC 5.4.99.2). Catalysed by methylmalonyl-CoA mutase, N-terminal domain: X802_01360; methylmalonyl-CoA mutase, C-terminal domain: X802_02590.
- Fumarate <=> (S)-Malate. (S)-Malate <=> Fumarate + H2O (R01082, EC 4.2.1.2). Catalysed by fumarate hydratase subunit alpha: X802_05410; fumarate hydratase subunit beta: X802_05405.
- Acetoacetyl-CoA <=> Acetyl-CoA. 2 Acetyl-CoA <=> CoA + Acetoacetyl-CoA (R00238, EC 2.3.1.9). Catalysed by acetyl-CoA C-acetyltransferase: X802_06240.
- 2-Hydroxymuconate <=> gamma-Oxalocrotonate (R03966, EC 5.3.2.6). Catalysed by 4-oxalocrotonate tautomerase: X802_09870.
- 2-Hydroxy-5-methyl-cis,cis-muconate <=> 2-Oxo-5-methyl-cis-muconate (R05389, EC 5.3.2.6). Catalysed by 4-oxalocrotonate tautomerase: X802_09870.
- Acetyl-CoA <=> Pyruvate. 2 Reduced ferredoxin + Acetyl-CoA + CO2 + 2 H+ <=> 2 Oxidized ferredoxin + Pyruvate + CoA (R01196, EC 1.2.7.1, 1.2.7.11). Catalysed by pyruvate ferredoxin oxidoreductase alpha subunit: porA (X802_03750); pyruvate ferredoxin oxidoreductase beta subunit: X802_03745; pyruvate ferredoxin oxidoreductase delta subunit: porD (X802_03755); 2-oxoglutarate/2-oxoacid ferredoxin oxidoreductase subunit alpha: X802_10640, X802_10665; 2-oxoglutarate/2-oxoacid ferredoxin oxidoreductase subunit beta: X802_10635, X802_10660; 2-oxoisovalerate/pyruvate ferredoxin oxidoreductase gamma subunit: X802_03775.
- Pyruvate <=> Phosphoenolpyruvate. ATP + Pyruvate + H2O <=> AMP + Phosphoenolpyruvate + Orthophosphate (R00199, EC 2.7.9.2). Catalysed by pyruvate, water dikinase: X802_09095.
- Pyruvate <=> Oxaloacetate. ATP + Pyruvate + HCO3- <=> ADP + Orthophosphate + Oxaloacetate (R00344, EC 6.4.1.1). Catalysed by pyruvate carboxylase subunit B: X802_01695.
- Succinyl-CoA <=> 2-Oxoglutarate. 2 Reduced ferredoxin + Succinyl-CoA + CO2 + 2 H+ <=> 2 Oxidized ferredoxin + 2-Oxoglutarate + CoA (R01197, EC 1.2.7.11, 1.2.7.3). Catalysed by 2-oxoglutarate/2-oxoacid ferredoxin oxidoreductase subunit alpha: X802_10640, X802_10665; 2-oxoglutarate/2-oxoacid ferredoxin oxidoreductase subunit beta: X802_10635, X802_10660; 2-oxoglutarate ferredoxin oxidoreductase subunit delta: X802_10670; 2-oxoglutarate ferredoxin oxidoreductase subunit gamma: X802_10630, X802_10645.
- (2S)-Ethylmalonyl-CoA <=> (2R)-Ethylmalonyl-CoA (R09979, EC 5.1.99.1). Catalysed by methylmalonyl-CoA/ethylmalonyl-CoA epimerase: X802_02580.
- 2-Oxoglutarate <=> L-Glutamate. L-Glutamate + NADP+ + H2O <=> 2-Oxoglutarate + Ammonia + NADPH + H+ (R00248, EC 1.4.1.13, 1.4.1.3). Catalysed by glutamate dehydrogenase (NAD(P)+): X802_02490; glutamate synthase (NADPH) small chain: X802_08200.
- CO2 + D-Ribulose 1,5-bisphosphate <=> 3-Phospho-D-glycerate. D-Ribulose 1,5-bisphosphate + CO2 + H2O <=> 2 3-Phospho-D-glycerate (R00024, EC 4.1.1.39). Catalysed by ribulose-bisphosphate carboxylase large chain: X802_01655.
- 3-Phospho-D-glycerate <=> 3-Phospho-D-glyceroyl phosphate. ATP + 3-Phospho-D-glycerate <=> ADP + 3-Phospho-D-glyceroyl phosphate (R01512, EC 2.7.2.3). Catalysed by phosphoglycerate kinase: X802_09465.
- 3-Phospho-D-glyceroyl phosphate <=> D-Glyceraldehyde 3-phosphate. D-Glyceraldehyde 3-phosphate + Orthophosphate + NAD+ <=> 3-Phospho-D-glyceroyl phosphate + NADH + H+ (R01061, EC 1.2.1.59). Catalysed by glyceraldehyde-3-phosphate dehydrogenase (NAD(P)+) (phosphorylating): X802_01260.
- 3-Phospho-D-glyceroyl phosphate <=> D-Glyceraldehyde 3-phosphate. D-Glyceraldehyde 3-phosphate + Orthophosphate + NADP+ <=> 3-Phospho-D-glyceroyl phosphate + NADPH + H+ (R01063, EC 1.2.1.59). Catalysed by glyceraldehyde-3-phosphate dehydrogenase (NAD(P)+) (phosphorylating): X802_01260.
- D-Glyceraldehyde 3-phosphate <=> Glycerone phosphate (R01015, EC 5.3.1.1). Catalysed by triosephosphate isomerase (TIM): X802_05030.
- D-Glyceraldehyde 3-phosphate + Glycerone phosphate <=> D-Fructose 1,6-bisphosphate. D-Fructose 1,6-bisphosphate <=> Glycerone phosphate + D-Glyceraldehyde 3-phosphate (R01068, EC 4.1.2.13). Catalysed by fructose 1,6-bisphosphate aldolase/phosphatase: X802_04460; fructose-bisphosphate aldolase, class I: X802_01700.
- D-Fructose 1,6-bisphosphate <=> D-Fructose 6-phosphate. D-Fructose 1,6-bisphosphate + H2O <=> D-Fructose 6-phosphate + Orthophosphate (R00762, EC 3.1.3.11). Catalysed by fructose 1,6-bisphosphate aldolase/phosphatase: X802_04460.
- D-Erythrose 4-phosphate + Glycerone phosphate <=> Sedoheptulose 1,7-bisphosphate. Sedoheptulose 1,7-bisphosphate <=> Glycerone phosphate + D-Erythrose 4-phosphate (R01829, EC 4.1.2.13). Catalysed by fructose-bisphosphate aldolase, class I: X802_01700.
- Glycine <=> L-Serine. 5,10-Methylenetetrahydrofolate + Glycine + H2O <=> Tetrahydrofolate + L-Serine (R00945, EC 2.1.2.1). Catalysed by glycine hydroxymethyltransferase: X802_09445.
- Hydroxypyruvate <=> D-Glycerate. D-Glycerate + NAD+ <=> Hydroxypyruvate + NADH + H+ (R01388, EC 1.1.1.26). Catalysed by glyoxylate reductase: X802_02060, X802_07440.
- D-Glycerate <=> 2-Phospho-D-glycerate. D-Glycerate + ATP <=> 2-Phospho-D-glycerate + ADP (R08572, EC 2.7.1.165). Catalysed by glycerate 2-kinase: X802_04405.
- 2-Phospho-D-glycerate <=> Phosphoenolpyruvate. 2-Phospho-D-glycerate <=> Phosphoenolpyruvate + H2O (R00658, EC 4.2.1.11). Catalysed by enolase 1/2/3: X802_02770, eno (X802_04345).
- D-Fructose 6-phosphate <=> alpha-D-Glucose 6-phosphate. alpha-D-Glucose 6-phosphate <=> D-Fructose 6-phosphate (R13199, EC 5.3.1.9). Catalysed by glucose-6-phosphate isomerase, archaeal: X802_08935.
- alpha-D-Glucose 6-phosphate <=> beta-D-Glucose 6-phosphate (R02739, EC 5.3.1.9). Catalysed by glucose-6-phosphate isomerase, archaeal: X802_08935.
- Coenzyme M 7-mercaptoheptanoylthreonine-phosphate heterodisulfide <=> Coenzyme B + Coenzyme M. Coenzyme B + Coenzyme M + 2 Reduced ferredoxin + 2 CO2 + 2 H+ <=> Coenzyme M 7-mercaptoheptanoylthreonine-phosphate heterodisulfide + 2 Oxidized ferredoxin + 2 Formate (R11944, EC 1.8.98.6). Catalysed by formate dehydrogenase (coenzyme F420) alpha subunit: X802_03675.
- CO2 <=> CO. CO + H2O + 2 Oxidized ferredoxin <=> CO2 + 2 Reduced ferredoxin + 2 H+ (R07157, EC 1.2.7.4). Catalysed by anaerobic carbon-monoxide dehydrogenase iron sulfur subunit: X802_05890; anaerobic carbon-monoxide dehydrogenase catalytic subunit: X802_05885.
- Fumarate <=> Succinate. Fumarate + Coenzyme M + Coenzyme B <=> Succinate + Coenzyme M 7-mercaptoheptanoylthreonine-phosphate heterodisulfide (R10660, EC 1.3.4.1). Catalysed by fumarate reductase (CoM/CoB) subunit B: X802_09190.
- Maleic acid <=> Fumarate (R01087, EC 5.2.1.1). Catalysed by maleate isomerase: X802_00250, X802_09605.
- D-Glyceraldehyde <=> D-Glycerate. D-Glyceraldehyde + H2O + Oxidized ferredoxin <=> D-Glycerate + H+ + Reduced ferredoxin (R08571, EC 1.2.7.5). Catalysed by aldehyde:ferredoxin oxidoreductase: X802_01580, X802_01885.
- 3'-Phosphoadenylyl sulfate <=> Sulfite. Thioredoxin + 3'-Phosphoadenylyl sulfate <=> Thioredoxin disulfide + Sulfite + Adenosine 3',5'-bisphosphate (R02021, EC 1.8.4.8). Catalysed by phosphoadenosine phosphosulfate reductase: X802_07705.
- Acetate <=> Acetyl-CoA. ATP + Acetate + CoA <=> ADP + Acetyl-CoA + Orthophosphate (R00229, EC 6.2.1.13). Catalysed by acetate---CoA ligase (ADP-forming) subunit alpha: X802_03475, X802_06065, X802_06680, X802_09685; acetate---CoA ligase (ADP-forming) subunit beta: X802_06675, X802_10145.
- Glycolate <=> Glyoxylate. Glycolate + NAD+ <=> Glyoxylate + NADH + H+ (R00717, EC 1.1.1.26). Catalysed by glyoxylate reductase: X802_02060, X802_07440.
- Pyruvate <=> Phosphoenolpyruvate. ATP + Pyruvate <=> ADP + Phosphoenolpyruvate (R00200, EC 2.7.1.40). Catalysed by pyruvate kinase: X802_00575.
- Oxaloacetate <=> Phosphoenolpyruvate. GTP + Oxaloacetate <=> GDP + Phosphoenolpyruvate + CO2 (R00431, EC 4.1.1.32). Catalysed by phosphoenolpyruvate carboxykinase (GTP): X802_01805.
- Oxaloacetate <=> Phosphoenolpyruvate. ITP + Oxaloacetate <=> IDP + Phosphoenolpyruvate + CO2 (R00726, EC 4.1.1.32). Catalysed by phosphoenolpyruvate carboxykinase (GTP): X802_01805.
- L-Glutamate <=> L-Glutamine. 2 L-Glutamate + NADP+ <=> L-Glutamine + 2-Oxoglutarate + NADPH + H+ (R00114, EC 1.4.1.13). Catalysed by glutamate synthase (NADPH) small chain: X802_08200.
- L-Glutamate <=> 2-Oxoglutarate. L-Glutamate + NAD+ + H2O <=> 2-Oxoglutarate + Ammonia + NADH + H+ (R00243, EC 1.4.1.3). Catalysed by glutamate dehydrogenase (NAD(P)+): X802_02490.
- 4-Aminobutanoate <=> Succinate semialdehyde. 4-Aminobutanoate + 2-Oxoglutarate <=> Succinate semialdehyde + L-Glutamate (R01648, EC 2.6.1.19). Catalysed by 4-aminobutyrate aminotransferase: X802_04845, X802_09755.
- L-Glutamate <=> L-Glutamyl-tRNA(Glu). tRNA(Glu) + L-Glutamate + ATP <=> L-Glutamyl-tRNA(Glu) + Diphosphate + AMP (R05578, EC 6.1.1.17). Catalysed by glutamyl-tRNA synthetase: gltX (X802_01795).
- 3-Phospho-D-glycerate <=> 3-Phosphonooxypyruvate. 3-Phospho-D-glycerate + NAD+ <=> 3-Phosphonooxypyruvate + NADH + H+ (R01513, EC 1.1.1.95). Catalysed by D-3-phosphoglycerate dehydrogenase / 2-oxoglutarate reductase: X802_05420.
- D-Glyceraldehyde 3-phosphate <=> 3-Phospho-D-glycerate. D-Glyceraldehyde 3-phosphate + H2O + 2 Oxidized ferredoxin <=> 3-Phospho-D-glycerate + 2 H+ + 2 Reduced ferredoxin (R07159, EC 1.2.7.6). Catalysed by glyceraldehyde-3-phosphate dehydrogenase (ferredoxin): X802_04465.
- D-Fructose 6-phosphate <=> D-Fructose 1,6-bisphosphate. ADP + D-Fructose 6-phosphate <=> AMP + D-Fructose 1,6-bisphosphate (R05805, EC 2.7.1.146). Catalysed by ADP-dependent phosphofructokinase/glucokinase: X802_00245, X802_07910.
- D-Ribose 5-phosphate <=> 5-Phospho-alpha-D-ribose 1-diphosphate. ATP + D-Ribose 5-phosphate <=> AMP + 5-Phospho-alpha-D-ribose 1-diphosphate (R01049, EC 2.7.6.1). Catalysed by ribose-phosphate pyrophosphokinase: X802_05365.
- Glutaconyl-1-CoA <=> Crotonoyl-CoA. Glutaconyl-1-CoA <=> Crotonoyl-CoA + CO2 (R03028, EC 1.3.8.6, 7.2.4.5). Catalysed by carboxybiotin decarboxylase: X802_03355; glutaconyl-CoA/methylmalonyl-CoA decarboxylase subunit gamma: X802_03350; glutaconyl-CoA/methylmalonyl-CoA decarboxylase subunit delta: X802_03345.
- L-Serine <=> 5,10-Methylenetetrahydromethanopterin. L-Serine + 5,6,7,8-Tetrahydromethanopterin <=> 5,10-Methylenetetrahydromethanopterin + Glycine + H2O (R09099, EC 2.1.2.1). Catalysed by glycine hydroxymethyltransferase: X802_09445.
- 2-Phospho-D-glycerate <=> 3-Phospho-D-glycerate (R01518, EC 5.4.2.12). Catalysed by 2,3-bisphosphoglycerate-independent phosphoglycerate mutase: X802_06750.
- alpha-D-Glucose 6-phosphate <=> beta-D-Fructose 6-phosphate (R02740, EC 5.3.1.9). Catalysed by glucose-6-phosphate isomerase, archaeal: X802_08935.
- 4-Hydroxybenzoate <=> Phenol. 4-Hydroxybenzoate <=> Phenol + CO2 (R01238, EC 4.1.1.61). Catalysed by flavin prenyltransferase: X802_08820.
- Formate <=> CO2. Formate + NAD+ <=> H+ + CO2 + NADH (R00519, EC 1.17.1.9). Catalysed by formate dehydrogenase iron-sulfur subunit: X802_03670.
- Formate <=> CO2. Formate + Coenzyme F420 <=> CO2 + Reduced coenzyme F420 (R10797, EC 1.17.98.3). Catalysed by formate dehydrogenase (coenzyme F420) alpha subunit: X802_03675.
- Coenzyme F420 <=> Reduced coenzyme F420. Coenzyme F420 + Hydrogen <=> Reduced coenzyme F420 (R03025, EC 1.12.98.1). Catalysed by coenzyme F420 hydrogenase subunit alpha: X802_04315; coenzyme F420 hydrogenase subunit beta: X802_04305; coenzyme F420 hydrogenase subunit gamma: X802_04310.
- Ammonia <=> L-Glutamine. ATP + L-Glutamate + Ammonia <=> ADP + Orthophosphate + L-Glutamine (R00253, EC 6.3.1.2). Catalysed by glutamine synthetase: X802_05515.
- Polysulfide <=> Polysulfide + Hydrogen sulfide. Hydrogen + Polysulfide(n) <=> Hydrogen sulfide + Polysulfide(n-1) (R10390, EC 1.12.98.4). Catalysed by sulfhydrogenase subunit alpha: X802_03250, X802_07560; sulfhydrogenase subunit delta: X802_03245, X802_07565; sulfhydrogenase subunit gamma (sulfur reductase): X802_03240, X802_07570; sulfhydrogenase subunit beta (sulfur reductase): X802_03235, X802_07575.
- Hydrogen sulfide <=> Sulfur. Hydrogen sulfide + NAD+ <=> Sulfur + NADH + H+ (R10419, EC 1.8.1.18). Catalysed by CoA-dependent NAD(P)H sulfur oxidoreductase: X802_09060.
- Hydrogen sulfide <=> Sulfur. Hydrogen sulfide + NADP+ <=> Sulfur + NADPH + H+ (R10438, EC 1.8.1.18). Catalysed by CoA-dependent NAD(P)H sulfur oxidoreductase: X802_09060.
- Carbamoyl phosphate <=> Ammonia + CO2. ATP + Ammonia + HCO3- <=> ADP + Carbamoyl phosphate + H2O (R00150, EC 2.7.2.2). Catalysed by carbamate kinase: X802_04490.
- O-Phospho-L-serine <=> L-Serine. O-Phospho-L-serine + H2O <=> L-Serine + Orthophosphate (R00582, EC 3.1.3.3). Catalysed by phosphoserine phosphatase: X802_09320.
- D-Fructose 1-phosphate <=> Glycerone phosphate. D-Fructose 1-phosphate <=> Glycerone phosphate + D-Glyceraldehyde (R02568, EC 4.1.2.13). Catalysed by fructose 1,6-bisphosphate aldolase/phosphatase: X802_04460; fructose-bisphosphate aldolase, class I: X802_01700.
- beta-D-Glucose <=> beta-D-Glucose 6-phosphate. beta-D-Glucose + ADP <=> beta-D-Glucose 6-phosphate + AMP (R09086, EC 2.7.1.147). Catalysed by ADP-dependent phosphofructokinase/glucokinase: X802_00245, X802_07910.
- alpha-D-Glucose <=> alpha-D-Glucose 6-phosphate. alpha-D-Glucose + ADP <=> alpha-D-Glucose 6-phosphate + AMP (R09085, EC 2.7.1.147). Catalysed by ADP-dependent phosphofructokinase/glucokinase: X802_00245, X802_07910.
- D-Glucose 1-phosphate <=> alpha-D-Glucose 6-phosphate (R00959, EC 5.4.2.2). Catalysed by phosphomannomutase / phosphoglucomutase: X802_07900.
- Benzoyl phosphate <=> Benzoate. Benzoyl phosphate + H2O <=> Benzoate + Orthophosphate (R01421, EC 3.6.1.7). Catalysed by acylphosphatase: X802_05555.
- O-Phospho-L-homoserine <=> L-Threonine. O-Phospho-L-homoserine + H2O <=> L-Threonine + Orthophosphate (R01466, EC 4.2.3.1). Catalysed by threonine synthase: X802_01540, X802_05240.
- L-Homoserine <=> L-Aspartate 4-semialdehyde. L-Homoserine + NAD+ <=> L-Aspartate 4-semialdehyde + NADH + H+ (R01773, EC 1.1.1.3). Catalysed by homoserine dehydrogenase: X802_03370.
- L-Homoserine <=> L-Aspartate 4-semialdehyde. L-Homoserine + NADP+ <=> L-Aspartate 4-semialdehyde + NADPH + H+ (R01775, EC 1.1.1.3). Catalysed by homoserine dehydrogenase: X802_03370.
- N-Succinyl-LL-2,6-diaminoheptanedioate <=> LL-2,6-Diaminoheptanedioate. N-Succinyl-LL-2,6-diaminoheptanedioate + H2O <=> Succinate + LL-2,6-Diaminoheptanedioate (R02734, EC 3.5.1.18). Catalysed by succinyl-diaminopimelate desuccinylase: X802_07170.
- L-Fuculose 1-phosphate <=> (S)-Lactaldehyde + Glycerone phosphate. L-Fuculose 1-phosphate <=> Glycerone phosphate + (S)-Lactaldehyde (R02262, EC 4.1.2.17). Catalysed by L-fuculose-phosphate aldolase: X802_04390.
- O-Phospho-L-serine <=> 3-Phosphonooxypyruvate. O-Phospho-L-serine + 2-Oxoglutarate <=> 3-Phosphonooxypyruvate + L-Glutamate (R04173, EC 2.6.1.52). Catalysed by phosphoserine transaminase: X802_03190.
- 2,4-Diamino-6-nitrotoluene <=> 2,4-Diamino-6-hydroxylaminotoluene (R08034, EC 1.2.7.1, 1.2.7.4). Catalysed by pyruvate ferredoxin oxidoreductase alpha subunit: porA; pyruvate ferredoxin oxidoreductase beta subunit: X802_03745; pyruvate ferredoxin oxidoreductase delta subunit: porD; 2-oxoisovalerate/pyruvate ferredoxin oxidoreductase gamma subunit: X802_03775; anaerobic carbon-monoxide dehydrogenase iron sulfur subunit: X802_05890; anaerobic carbon-monoxide dehydrogenase catalytic subunit: X802_05885.

This pathway is Microbial metabolism in diverse environments - Thermococcus guaymasensis.
KEGG pathway tgy01120
Class: Pathway map

## Modules complete in this genome
- Pentose phosphate pathway, archaea, fructose-6P => ribose-5P (M00580)
- Sulfur reduction, sulfur => sulfide (M00986)
